One subsystem of EMBL GEMs unicellular cyanobacterium SU3, a genome-scale metabolic model of unicellular cyanobacterium SU3: 26 reactions and 41 genes.
The model file names no subsystems; reactions are grouped by the subsystem or pathway that their identifiers have in BiGG, VMH, KEGG or MetaCyc, so a group may be only a fragment of its pathway.

1. Alcohol dehydrogenase (ethanol, NADP), EC 1.1.1.1, 1.1.1.184, 1.1.1.2
   Ethanol + NADP+ ⇌ Acetaldehyde + H+ + NADPH  (cytosol)
   Genes: WP_087589336.1

2. Enolase, EC 4.2.1.11
   D-Glycerate 2-phosphate ⇌ H2O + Phosphoenolpyruvate  (cytosol)
   Genes: WP_087589386.1

3. Pyruvate kinase, EC 2.7.1.40
   ADP + H+ + Phosphoenolpyruvate → ATP + Pyruvate  (cytosol)
   Genes: WP_087590721.1 or WP_087590929.1

4. L-lactate dehydrogenase, EC 1.1.1.27
   L-Lactate + NAD+ ⇌ H+ + NADH + Pyruvate  (cytosol)
   Genes: WP_087591650.1

5. Pyruvate dehydrogenase, EC 2.3.1.12
   CoA + NAD+ + Pyruvate → Acetyl-CoA + CO2 + NADH  (cytosol)
   Genes: WP_087590869.1 and WP_087591532.1 and WP_087592688.1

6. Pyruvate-ferredoxin oxidoreductase, EC 1.2.7.1, 1.2.7.11
   CoA + Pyruvate + 2 Oxidized ferredoxin → Acetyl-CoA + CO2 + H+ + 2 Reduced ferredoxin  (cytosol)
   Genes: WP_087592175.1

7. Phosphoenolpyruvate synthase, EC 2.7.9.2
   ATP + H2O + Pyruvate → AMP + 2 H+ + Phosphoenolpyruvate + Phosphate  (cytosol)
   Genes: WP_087589052.1 or WP_087591987.1 or WP_087593117.1

8. Glucose-1-phosphatase, EC 3.1.3.10
   D-Glucose 1-phosphate + H2O → D-Glucose + Phosphate  (periplasm)
   Genes: WP_087590651.1

9. Glucose 6 phosphate isomerase, EC 5.3.1.9
   Beta D glucose 6 phosphate ⇌ D-Fructose 6-phosphate  (cytosol)
   Genes: WP_087592523.1

10. Fructose 6-phosphate aldolase, EC 4.1.2
   D-Fructose 6-phosphate ⇌ Dihydroxyacetone + Glyceraldehyde 3-phosphate  (cytosol)
   Genes: WP_087592512.1

11. Fructose-bisphosphate aldolase, EC 4.1.2.13
   D-Fructose 1,6-bisphosphate ⇌ Dihydroxyacetone phosphate + Glyceraldehyde 3-phosphate  (cytosol)
   Genes: WP_087592387.1 or WP_087593446.1

12. Triose-phosphate isomerase, EC 5.3.1.1
   Dihydroxyacetone phosphate ⇌ Glyceraldehyde 3-phosphate  (cytosol)
   Genes: WP_087592703.1

13. Glyceraldehyde-3-phosphate dehydrogenase, EC 1.2.1.59
   Glyceraldehyde 3-phosphate + NAD+ + Phosphate ⇌ 3-Phospho-D-glyceroyl phosphate + H+ + NADH  (cytosol)
   Genes: WP_087589021.1 or WP_087590919.1

14. Glyceraldehyde-3-phosphate dehydrogenase (NAD(P)+) (phosphorylating), EC 1.2.1.59
   3-Phospho-D-glyceroyl phosphate + H+ + NADPH → Glyceraldehyde 3-phosphate + NADP+ + Phosphate  (cytosol)
   Genes: WP_087590580.1

15. Phosphoglycerate kinase, EC 2.7.2.3
   3-Phospho-D-glycerate + ATP ⇌ 3-Phospho-D-glyceroyl phosphate + ADP  (cytosol)
   Genes: WP_087591082.1

16. Phosphofructokinase, EC 2.7.1.11
   ATP + D-Fructose 6-phosphate → ADP + D-Fructose 1,6-bisphosphate + H+  (cytosol)
   Genes: WP_087588864.1

17. Fructose-bisphosphatase, EC 3.1.3.11
   D-Fructose 1,6-bisphosphate + H2O → D-Fructose 6-phosphate + Phosphate  (cytosol)
   Genes: WP_087589343.1 or WP_087589493.1 or WP_087592426.1

18. Glucose-6-phosphate isomerase, EC 5.3.1.9
   D-Glucose 6-phosphate ⇌ D-Fructose 6-phosphate  (cytosol)
   Genes: WP_087592523.1

19. Phosphoglycerate mutase, EC 5.4.2.12
   D-Glycerate 2-phosphate ⇌ 3-Phospho-D-glycerate  (cytosol)
   Genes: WP_087588922.1 or WP_087592008.1 or WP_087592878.1 or WP_087592949.1 or WP_087593069.1

20. Glucose-6-phosphate phosphatase, EC 3.1.3.9
   D-Glucose 6-phosphate + H2O → D-Glucose + Phosphate  (cytosol)
   Genes: WP_087590650.1 or WP_087593166.1

21. Hexokinase (D-glucose:ATP), EC 2.7.1.2
   ATP + D-Glucose → ADP + D-Glucose 6-phosphate + H+  (cytosol)
   Genes: WP_087590333.1 or WP_087591774.1

22. 1,4-alpha-glucan branching enzyme (glycogen -> bglycogen), EC 2.4.1.18
   Glycogen → Branching glycogen  (cytosol)
   Genes: WP_087591073.1 or WP_087593416.1

23. Glycogen phosphorylase, EC 2.4.1.1
   Branching glycogen + Phosphate → D-Glucose 1-phosphate  (cytosol)
   Genes: WP_087591974.1

24. Glucose-1-phosphate adenylyltransferase, EC 2.7.7.27
   ATP + D-Glucose 1-phosphate + H+ → ADPglucose + Diphosphate  (cytosol)
   Genes: WP_087590651.1

25. Glycogen synthase (ADPGlc), EC 2.4.1.21
   ADPglucose → ADP + Glycogen + H+  (cytosol)
   Genes: WP_087591684.1 or WP_087592277.1

26. Glycogen phosphorylase
   Glycogen + Phosphate → D-Glucose 1-phosphate  (cytosol)
   Genes: WP_087589485.1 or WP_087591974.1 or WP_087593416.1

Genes: WP_087589336.1, WP_087589386.1, WP_087592512.1, WP_087592387.1, WP_087593446.1, WP_087589343.1, WP_087589493.1, WP_087592426.1, WP_087590651.1, WP_087592523.1, WP_087590650.1, WP_087593166.1, WP_087589021.1, WP_087590919.1, WP_087590580.1, WP_087591073.1, WP_087593416.1, WP_087589485.1, WP_087591974.1, WP_087591684.1, WP_087592277.1, WP_087590333.1, WP_087591774.1, WP_087591650.1, WP_087590869.1, WP_087591532.1, WP_087592688.1, WP_087588864.1, WP_087591082.1, WP_087588922.1, WP_087592008.1, WP_087592878.1, WP_087592949.1, WP_087593069.1, WP_087592175.1, WP_087589052.1, WP_087591987.1, WP_087593117.1, WP_087590721.1, WP_087590929.1, WP_087592703.1

Subsystem: Glycolysis / Gluconeogenesis